Biosynthesis of nucleotide sugars - Plasmodium falciparum 3D7
KEGG pathway pfa01250
Organism: Plasmodium falciparum 3D7 (Eukaryotes > Protists > Alveolates > Apicomplexans)
Projected from a reference pathway through KEGG orthologs, so not all of it need apply to this organism.
Class: Pathway map

UDP-Glc biosynthesis, Glc => UDP-Glc (module M00549, complete in this genome)
(1) alpha-D-Glucose => alpha-D-Glucose 6-phosphate. ATP + alpha-D-Glucose <=> ADP + alpha-D-Glucose 6-phosphate (R01786, EC 2.7.1.1). Catalysed by hexokinase: PF3D7_0624000.
(2) alpha-D-Glucose 6-phosphate => D-Glucose 1-phosphate. D-Glucose 1-phosphate <=> alpha-D-Glucose 6-phosphate (R00959, EC 5.4.2.2). Catalysed by phosphoglucomutase: PF3D7_1012500.
(3) D-Glucose 1-phosphate => UDP-glucose. UTP + D-Glucose 1-phosphate <=> Diphosphate + UDP-glucose (R00289, EC 2.7.7.64). Catalysed by UDP-sugar pyrophosphorylase: PF3D7_0517500.

GDP-Man biosynthesis, Man => GDP-Man (module M01015, complete in this genome)
(1) D-Mannose => D-Mannose 6-phosphate. ATP + D-Mannose <=> ADP + D-Mannose 6-phosphate (R01326, EC 2.7.1.1). Catalysed by hexokinase: PF3D7_0624000.
(2) D-Mannose 6-phosphate <=> D-Mannose 1-phosphate (R01818, EC 5.4.2.8). Catalysed by phosphomannomutase: PF3D7_1017400.
(3) D-Mannose 1-phosphate => GDP-mannose. GTP + D-Mannose 1-phosphate <=> Diphosphate + GDP-mannose (R00885, EC 2.7.7.13). Catalysed by mannose-1-phosphate guanylyltransferase: PF3D7_1420900.

GDP-L-Fuc biosynthesis, GDP-Man => GDP-L-Fuc (module M01016, complete in this genome)
(1) GDP-mannose => GDP-4-dehydro-6-deoxy-D-mannose. GDP-mannose <=> GDP-4-dehydro-6-deoxy-D-mannose + H2O (R00888, EC 4.2.1.47). Catalysed by GDPmannose 4,6-dehydratase: PF3D7_0813800.
(2) GDP-4-dehydro-6-deoxy-D-mannose => GDP-L-fucose. GDP-L-fucose + NADP+ <=> GDP-4-dehydro-6-deoxy-D-mannose + NADPH + H+ (R05692, EC 1.1.1.271). Catalysed by GDP-L-fucose synthase: PF3D7_1014000.

UDP-GlcNAc biosynthesis, eukaryotes, Fru-6P => UDP-GlcNAc (module M00892, partly present)
(1) D-Fructose 6-phosphate => D-Glucosamine 6-phosphate. L-Glutamine + D-Fructose 6-phosphate <=> L-Glutamate + D-Glucosamine 6-phosphate (R00768, EC 2.6.1.16). Catalysed by glutamine---fructose-6-phosphate transaminase (isomerizing): PF3D7_1025100.
(2) D-Glucosamine 6-phosphate => N-Acetyl-D-glucosamine 6-phosphate. Reaction R02058. No gene is listed for this step.
(3) N-Acetyl-D-glucosamine 6-phosphate <=> N-Acetyl-alpha-D-glucosamine 1-phosphate (R08193, EC 5.4.2.3). Catalysed by phosphoacetylglucosamine mutase: PF3D7_1130000.
(4) N-Acetyl-alpha-D-glucosamine 1-phosphate => UDP-N-acetyl-alpha-D-glucosamine. UTP + N-Acetyl-alpha-D-glucosamine 1-phosphate <=> Diphosphate + UDP-N-acetyl-alpha-D-glucosamine (R00416, EC 2.7.7.23). Catalysed by UDP-N-acetylglucosamine/UDP-N-acetylgalactosamine diphosphorylase: PF3D7_1343600.

Further reactions
N-Acetyl-alpha-D-galactosamine 1-phosphate => UDP-N-acetyl-D-galactosamine. UTP + N-Acetyl-alpha-D-galactosamine 1-phosphate <=> Diphosphate + UDP-N-acetyl-D-galactosamine (R10183, EC 2.7.7.83). Catalysed by UDP-N-acetylglucosamine/UDP-N-acetylgalactosamine diphosphorylase: PF3D7_1343600.
D-Glucuronate 1-phosphate => UDP-glucuronate. UTP + D-Glucuronate 1-phosphate <=> Diphosphate + UDP-glucuronate (R01381, EC 2.7.7.64). Catalysed by UDP-sugar pyrophosphorylase: PF3D7_0517500.
beta-L-Arabinose 1-phosphate => UDP-L-arabinose. UTP + beta-L-Arabinose 1-phosphate <=> Diphosphate + UDP-L-arabinose (R03077, EC 2.7.7.64). Catalysed by UDP-sugar pyrophosphorylase: PF3D7_0517500.
alpha-D-Glucose 6-phosphate <=> D-Fructose 6-phosphate (R13199, EC 5.3.1.9). Catalysed by glucose-6-phosphate isomerase: PF3D7_1436000.
D-Fructose => D-Fructose 6-phosphate. ATP + D-Fructose <=> ADP + D-Fructose 6-phosphate (R00760, EC 2.7.1.1). Catalysed by hexokinase: PF3D7_0624000.
D-Glucosamine => D-Glucosamine 6-phosphate. ATP + D-Glucosamine <=> ADP + D-Glucosamine 6-phosphate (R01961, EC 2.7.1.1). Catalysed by hexokinase: PF3D7_0624000.

Modules complete in this genome
UDP-Glc biosynthesis, Glc => UDP-Glc (M00549)
GDP-L-Fuc biosynthesis, GDP-Man => GDP-L-Fuc (M01016)
GDP-Man biosynthesis, Man => GDP-Man (M01015)
